One subsystem of CD196_heme (qBioTurin/EpiCell_CDifficile), a genome-scale metabolic model of Clostridioides difficile CD196: 5 reactions and 3 genes.
The model file names no subsystems; reactions are grouped by the subsystem or pathway that their identifiers have in BiGG, VMH, KEGG or MetaCyc, so a group may be only a fragment of its pathway.

1. L-aspartate oxidase
   L-aspartate(1-) + FMN → H+ + Iminoaspartate + Reduced FMN  (cytosol)
   Genes: 645462.11.peg.2321

2. NAD synthase (glutamine-hydrolysing), EC 6.3.5.1
   H2O + ATP + L-glutamine + Deamino-NAD+ → H+ + NAD+ + L-glutamate(1-) + AMP + Diphosphate  (cytosol)

3. Nicotinate D-ribonucleotide phosphohydrolase, EC 3.1.3.-, 3.1.3.5
   H2O + Nicotinate D-ribonucleotide → phosphate + Nicotinate D-ribonucleoside  (cytosol)
   Genes: 645462.11.peg.2530

4. nucleotide phosphatase, EC 2.4.2.1
   H+ + Nicotinate + alpha-D-Ribose 1-phosphate ⇌ phosphate + Nicotinate D-ribonucleoside  (cytosol)
   Genes: 645462.11.peg.1135

5. purine-nucleoside phosphorylase, EC 2.4.2, 2.4.2.1
   phosphate + N-Ribosylnicotinamide ⇌ H+ + Nicotinamide + alpha-D-Ribose 1-phosphate  (cytosol)
   Genes: 645462.11.peg.1135 or 645462.11.peg.1135

Subsystem: NAD Metabolism